De Novo Triacylglycerol Biosynthesis TG(i-15:0/20:3(8Z,11Z,14Z)/20:3(8Z,11Z,14Z)) (SMP0085714, PW086733)

Organism: Caenorhabditis elegans
Category: Metabolite Pathway / Metabolic

Summary
A triglyceride (TG, triacylglycerol, TAG, or triacylglyceride) is an ester derived from glycerol and three fatty acids. Triglycerides are the main constituents of body fat in humans and other animals, as well as vegetable fat (Wikipedia). De novo biosynthesis of triglycerides is also known as the phosphatidic acid pathway. All membrane-localized enzymes are coloured dark green in the image. First, dihydroxyacetone phosphate (or glycerone phosphate) from glycolysis is used by the cytoplasmic enzyme glycerol-3-phosphate dehydrogenase [NAD(+)] to synthesize sn-glycerol 3-phosphate. Second, the mitochondrial outer membrane enzyme glycerol-3-phosphate acyltransferase esterifies an acyl-group to the sn-1 position of sn-glycerol 3-phosphate to form 1-acyl-sn-glycerol 3-phosphate (lysophosphatidic acid or LPA). The next three steps are localized to the endoplasmic reticulum membrane. The enzyme 1-acyl-sn-glycerol-3-phosphate acyltransferase converts LPA into phosphatidic acid (1,2-diacyl-sn-glycerol 3-phosphate) by esterifying an acyl-group to the sn-2 position of the glycerol backbone. Next, phosphatidate phosphatase catalyzes the conversion of phosphatidic acid into diacylglycerol. Last, the enzyme diacylglycerol O-acyltransferase synthesizes triacylglycerol from diacylglycerol and a fatty acyl-CoA.

Reactions and transport
1. NADH + Dihydroxyacetone phosphate + Hydrogen Ion => NAD + Glycerol 3-phosphate; catalysed by Glycerol-3-phosphate dehydrogenase [NAD(+)], cytoplasmic (gpdh-2)
2. Isopentadecanoyl-CoA + Glycerol 3-phosphate => Coenzyme A + LPA(i-15:0/0:0); catalysed by Probable glycerol-3-phosphate acyltransferase, mitochondrial (acl-6)
3. Transport: LPA(i-15:0/0:0) [Mitochondrial Outer Membrane] => LPA(i-15:0/0:0) [Endoplasmic Reticulum Membrane]
4. LPA(i-15:0/0:0) + Dihomo-gamma-Linolenoyl-CoA => Coenzyme A + PA(i-15:0/20:3(8Z,11Z,14Z)); catalysed by Putative 1-acyl-sn-glycerol-3-phosphate acyltransferase acl-1 (acl-1)
5. Water + PA(i-15:0/20:3(8Z,11Z,14Z)) => DG(i-15:0/20:3(8Z,11Z,14Z)/0:0) + Phosphate; catalysed by LiPIN (Mammalian lipodystrophy associated) homolog (lpin-1)
6. DG(i-15:0/20:3(8Z,11Z,14Z)/0:0) + Dihomo-gamma-Linolenoyl-CoA => Coenzyme A + TG(i-15:0/20:3(8Z,11Z,14Z)/20:3(8Z,11Z,14Z)); catalysed by O-acyltransferase (mboa-2)

Linked pathways
Glycolysis via Dihydroxyacetone phosphate

Proteins
Probable glycerol-3-phosphate dehydrogenase 2 (gpdh-2, P34517); O-acyltransferase (mboa-2, Q9NCE1); LiPIN (Mammalian lipodystrophy associated) homolog (lpin-1, Q9XXT5); Putative 1-acyl-sn-glycerol-3-phosphate acyltransferase acl-1 (acl-1, Q93841); Probable glycerol-3-phosphate acyltransferase, mitochondrial (acl-6, Q22949)

Metabolites
Coenzyme A; DG(i-15:0/20:3(8Z,11Z,14Z)/0:0); Dihomo-gamma-Linolenoyl-CoA; Dihydroxyacetone phosphate; Glycerol 3-phosphate; Hydrogen Ion; Isopentadecanoyl-CoA; LPA(i-15:0/0:0); NAD; NADH; PA(i-15:0/20:3(8Z,11Z,14Z)); Phosphate; TG(i-15:0/20:3(8Z,11Z,14Z)/20:3(8Z,11Z,14Z)); Water

References
PMID 8944226, PMID 28978773, PMID 26121959, PMID 7906398, PMID 9851916, PMID 11171173